One subsystem of AGORA2 Salmonella enterica subsp enterica serovar Enteritidis str 78 1757, a genome-scale metabolic model of Salmonella enterica subsp enterica serovar Enteritidis str 78 1757, version 2.01: 24 reactions and 18 genes.

1. oxidoreductase, EC 1.14.13.-
   2-Octaprenyl-3-methyl-6-methoxy-1,4-benzoquinone + NADPH + O2 -> H2O + NADP+ + 2-Octaprenyl-3-methyl-5-hydroxy-6-methoxy-1,4-benzoquinone  (cytosol)
   Genes: 926036.3.4655_16.peg

2. 3-demethylubiquinone-9 3-o-methyltransferase, EC 2.1.1.64
   S-Adenosyl-L-methionine + 2-Octaprenyl-3-methyl-5-hydroxy-6-methoxy-1,4-benzoquinone <-> S-Adenosyl-L-homocysteine + Ubiquinone-8  (cytosol)
   Genes: 926036.3.137_11.peg or 926036.3.137_11.peg or 926036.3.722_11.peg or 926036.3.722_11.peg

3. S-adenosylmethione:2-demthylmenaquinone methyltransferase (menaquinone 8)
   2-Demethylmenaquinone 8 + S-Adenosyl-L-methionine <-> S-Adenosyl-L-homocysteine + H+ + Menaquinone 8  (cytosol)
   Genes: 926036.3.491.peg

4. S-adenosylmethione:2-demthylmenaquinole methyltransferase (menaquinone 8), EC 2.1.1.163
   2-Demethylmenaquinol 8 + S-Adenosyl-L-methionine -> S-Adenosyl-L-homocysteine + H+ + Menaquinol 8  (cytosol)

5. Chorismate pyruvate lyase, EC 4.1.3.40
   chorismate -> 4-hydroxybenzoate + Pyruvate  (cytosol)
   Genes: 926036.3.964_1.peg

6. Hydroxybenzoate octaprenyltransferase, EC 2.5.1.39
   4-hydroxybenzoate + all-trans-Octaprenyl diphosphate -> 3-Octaprenyl-4-hydroxybenzoate + Diphosphate  (cytosol)
   Genes: 926036.3.963_4.peg

7. Octaprenyl-hydroxybenzoate decarboxylase, EC 4.1.1.-
   3-Octaprenyl-4-hydroxybenzoate + H+ -> 2-Octaprenylphenol + CO2  (cytosol)
   Genes: 926036.3.483_6.peg

8. R04987, EC 1.14.13.-
   2-Octaprenylphenol + H+ + NADPH + O2 -> 2-Octaprenyl-6-hydroxyphenol + H2O + NADP+  (cytosol)
   Genes: 926036.3.1253.peg

9. 2-octaprenyl-6-hydroxyphenol methylase, EC 2.1.1.222, 2.1.1.64
   2-Octaprenyl-6-hydroxyphenol + S-Adenosyl-L-methionine -> 2-Octaprenyl-6-methoxyphenol + S-Adenosyl-L-homocysteine + H+  (cytosol)
   Genes: 926036.3.137_11.peg or 926036.3.137_11.peg or 926036.3.722_11.peg or 926036.3.722_11.peg

10. 2-octaprenyl-6-methoxyphenol hydroxylase, EC 1.14.13.-
   2-Octaprenyl-6-methoxyphenol + O2 -> 2-Octaprenyl-6-methoxy-1,4-benzoquinone + H2O  (cytosol)
   Genes: 926036.3.1254.peg

11. 2-octaprenyl-6-methoxyphenol hydroxylase (anaerobic), EC 1.14.13.-
   2-Octaprenyl-6-methoxyphenol + 2 ATP + 3 H2O + NAD+ -> 2-Octaprenyl-6-methoxy-1,4-benzoquinol + 2 ADP + 3 H+ + NADH + 2 phosphate  (cytosol)

12. 2-Octaprenyl-6-methoxy-benzoquinol methylase, EC 2.1.1.201
   2-Octaprenyl-6-methoxy-1,4-benzoquinol + S-Adenosyl-L-methionine -> 2-Octaprenyl-3-methyl-6-methoxy- 1,4-benzoquinol + S-Adenosyl-L-homocysteine + H+  (cytosol)

13. 2-Octaprenyl-3-methyl-6-methoxy-1,4-benzoquinol hydroxylase (anaerobic), EC 1.14.13.-
   2-Octaprenyl-3-methyl-6-methoxy- 1,4-benzoquinol + 2 ATP + 3 H2O + NAD+ -> 2-Octaprenyl-3-methyl-5-hydroxy-6-methoxy-1,4-benzoquinol + 2 ADP + 3 H+ + NADH + 2 phosphate  (cytosol)

14. 3-Dimethylubiquinonol 3-methyltransferase, EC 2.1.1.64
   2-Octaprenyl-3-methyl-5-hydroxy-6-methoxy-1,4-benzoquinol + S-Adenosyl-L-methionine -> S-Adenosyl-L-homocysteine + H+ + Ubiquinol-8  (cytosol)

15. 2-Octaprenylphenol hydroxylase (anaerobic)
   2-Octaprenylphenol + 2 ATP + 3 H2O + NAD+ -> 2-Octaprenyl-6-hydroxyphenol + 2 ADP + 3 H+ + NADH + 2 phosphate  (cytosol)

16. isochorismate synthase, EC 5.4.99.6
   chorismate <-> Isochorismate  (cytosol)
   Genes: 926036.3.442.peg

17. 2-succinyl-5-enolpyruvyl-6-hydroxy-3-cyclohexene-1-carboxylic-acid synthase, EC 2.2.1.9
   2-Oxoglutarate + H+ + Isochorismate -> 2-Succinyl-5-enolpyruvyl-6-hydroxy-3-cyclohexene-1-carboxylate + CO2  (cytosol)
   Genes: 926036.3.443.peg

18. 2-succinyl-6-hydroxy-2,4-cyclohexadiene-1-carboxylate synthase, EC 4.2.99.20
   2-Succinyl-5-enolpyruvyl-6-hydroxy-3-cyclohexene-1-carboxylate -> 2-Succinyl-6-hydroxy-2,4-cyclohexadiene-1-carboxylate + Pyruvate  (cytosol)
   Genes: 926036.3.444.peg

19. O-succinylbenzoate-CoA synthase, EC 4.2.1.-
   2-Succinyl-6-hydroxy-2,4-cyclohexadiene-1-carboxylate -> H2O + o-Succinylbenzoate  (cytosol)
   Genes: 926036.3.446.peg

20. o-succinylbenzoate-CoA ligase, EC 6.2.1.26
   ATP + CoA + o-Succinylbenzoate -> AMP + Diphosphate + O-Succinylbenzoyl-CoA  (cytosol)
   Genes: 926036.3.447.peg

21. 1,4-dihydroxy-2-naphthoyl-CoA synthase
   H+ + O-Succinylbenzoyl-CoA -> 1,4-Dihydroxy-2-naphthoyl-CoA + H2O  (cytosol)
   Genes: SEEE1757_RS25940

22. 1,4-dihydroxy-2-naphthoyl-CoA hydrolase
   1,4-Dihydroxy-2-naphthoyl-CoA + H2O -> CoA + 1,4-Dihydroxy-2-naphthoate + H+  (cytosol)
   Genes: 926036.3.2753.peg

23. 1,4-dihydroxy-2-naphthoate octaprenyltransferase
   1,4-Dihydroxy-2-naphthoate + all-trans-Octaprenyl diphosphate -> 2-Demethylmenaquinone 8 + CO2 + H+ + Diphosphate  (cytosol)
   Genes: 926036.3.203.peg

24. naphthoate synthase, EC 4.1.3.36
   O-Succinylbenzoyl-CoA -> CoA + 1,4-Dihydroxy-2-naphthoate  (cytosol)
   Genes: 926036.3.445.peg

Subsystem: Ubiquinone and other terpenoid-quinone biosynthesis